AGORA2 Acinetobacter baumannii BZICU 2: Arginine and proline metabolism
Organism: Acinetobacter baumannii BZICU 2
27 reactions and 30 genes.

1. 5-deoxyadenosine nuclosidase
   5-Deoxyadenosine + H2O → 5-deoxyribose + Adenine  (cytosol)

2. acetylglutamate kinase, EC 2.7.2.8
   N-acetyl-L-glutamate(2-) + ATP → N-acetyl-L-gamma-glutamyl phosphate(3-) + ADP  (cytosol)
   Genes: 1210907.3.2631_19_4.peg

3. acetylornithine transaminase, EC 2.6.1.11
   N(2)-acetyl-L-ornithine + 2-Oxoglutarate ⇌ 2-acetamido-5-oxopentanoate + L-glutamate  (cytosol)
   Genes: 1210907.3.1617_7.peg

4. glutamate 5-kinase, EC 2.7.2.11
   ATP + L-glutamate → ADP + L-Glutamate 5-phosphate  (cytosol)
   Genes: 1210907.3.698.peg

5. Glutamate-5-semialdehyde dehydrogenase, reversible, EC 1.2.1.41
   L-Glutamate 5-phosphate + H+ + NADPH ⇌ L-Glutamate 5-semialdehyde + NADP+ + phosphate  (cytosol)
   Genes: 1210907.3.3292.peg

6. Adenosylmethionine Decarboxylase, EC 4.1.1.50
   S-Adenosyl-L-methionine + H+ → S-Adenosylmethioninamine + CO2  (cytosol)

7. allophanate hydrolase, EC 3.5.1.54
   Allophanate + H2O + 3 H+ → 2 CO2 + 2 Ammonium  (cytosol)
   Genes: B312_RS0105355 or (B312_RS0105435 and B312_RS0105435)

8. amidase, EC 3.5.1.4
   4-Guanidinobutanamide + H2O → 4-Guanidinobutanoate + Ammonium  (cytosol)
   Genes: B312_RS0104885

9. amidase, EC 3.5.1.4
   H2O + 2-Phenylacetamide → Ammonium + phenylacetate  (cytosol)
   Genes: B312_RS0104885

10. amidase, EC 3.5.1.4
   Acetamide + H2O → Acetate + Ammonium  (cytosol)
   Genes: B312_RS0104885

11. amidase, EC 3.5.1.4
   Acrylamide + H2O → acrylate + Ammonium  (cytosol)
   Genes: B312_RS0104885

12. Arginine deiminase, EC 3.5.3.6
   L-arginine + H2O → L-citrulline + Ammonium  (cytosol)

13. Arginine succinyltransferase, EC 2.3.1.109
   L-arginine + Succinyl-CoA → CoA + H+ + N2-Succinyl-L-arginine  (cytosol)
   Genes: B312_RS0116240

14. Succinylarginine dihydrolase, EC 2.6.1.69
   2 H2O + 2 H+ + N2-Succinyl-L-arginine → CO2 + 2 Ammonium + N2-Succinyl-L-ornithine  (cytosol)
   Genes: B312_RS0116255

15. Succinylornithine transaminase, EC 2.6.1.81
   2-Oxoglutarate + N2-Succinyl-L-ornithine → L-glutamate + N2-Succinyl-L-glutamate 5-semialdehyde  (cytosol)
   Genes: B312_RS0116235

16. Succinylglutamic semialdehyde dehydrogenase, EC 1.2.1.71
   H2O + NAD+ + N2-Succinyl-L-glutamate 5-semialdehyde → 2 H+ + NADH + N2-Succinyl-L-glutamate  (cytosol)
   Genes: B312_RS0116245

17. Succinylglutamate desuccinylase, EC 3.5.1.96
   H2O + N2-Succinyl-L-glutamate → L-glutamate + Succinate  (cytosol)
   Genes: B312_RS0116260

18. Carbamate kinase, EC 2.7.2.2
   ATP + CO2 + Ammonium ⇌ ADP + Carbamoyl phosphate + 2 H+  (cytosol)

19. L-Erythro-4-Hydroxyglutamate:2-Oxoglutarate Aminotransferase, EC 2.6.1.1
   2-Oxoglutarate + erythro-4-hydroxy-L-glutamate(1-) → 4-hydroxy-2-oxoglutarate(2-) + L-glutamate  (cytosol)
   Genes: B312_RS0111370 or B312_RS0114000 or B312_RS0103570 or B312_RS0115120 or B312_RS0111625 or B312_RS0115460

20. 2-dehydro-3-deoxy-phosphogluconate aldolase, EC 4.1.2.14
   4-hydroxy-2-oxoglutarate(2-) ⇌ glyoxylate + Pyruvate  (cytosol)
   Genes: B312_RS0117040 and B312_RS0117040

21. methylthioadenosine nucleosidase, EC 3.2.2.16
   5-Methylthioadenosine + H2O → 5-Methylthio-D-ribose + Adenine  (cytosol)
   Genes: B312_RS0117875 and B312_RS0117875

22. ornithine transaminase, EC 2.6.1.13
   2-Oxoglutarate + Ornithine → L-Glutamate 5-semialdehyde + L-glutamate  (cytosol)

23. L-ProlineNADP+ 5-oxidoreductase, EC 1.5.1.2
   NADP+ + L-proline ⇌ 1-Pyrroline-5-carboxylate + 2 H+ + NADPH  (cytosol)
   Genes: B312_RS0105665 or B312_RS0107775

24. L-ProlineNAD+ 5-Oxidoreductase, EC 1.5.1.2, 1.5.99.8
   NAD+ + L-proline → 1-Pyrroline-5-carboxylate + 2 H+ + NADH  (cytosol)
   Genes: B312_RS0105665 or B312_RS0107775

25. Proline Dehydrogenase, EC 1.5.-.-, 1.5.99.8
   FAD + L-proline → 1-Pyrroline-5-carboxylate + FADH2 + H+  (cytosol)
   Genes: B312_RS0111010

26. Proline dehydrogenase (trans-4-Hydroxy-L-proline), EC 1.5.99.8
   trans-4-hydroxy-L-proline + FAD ⇌ L-1-Pyrroline-3-hydroxy-5-carboxylate + FADH2 + H+  (cytosol)
   Genes: B312_RS0111010

27. urease, EC 3.5.1.5
   H2O + 2 H+ + Urea → CO2 + 2 Ammonium  (cytosol)
   Genes: (B312_RS0107175 and B312_RS0107170 and B312_RS0107165) or (B312_RS0107190 and B312_RS0107160 and B312_RS0107180 and B312_RS0107185)